One subsystem of all_models_refined (auz107/DS_Lab), a genome-scale metabolic model of Zea mays: 33 reactions and 76 genes.
The model file names no subsystems; reactions are grouped by the subsystem or pathway that their identifiers have in BiGG, VMH, KEGG or MetaCyc, so a group may be only a fragment of its pathway.

- 2 trans,trans-Farnesyl diphosphate => Diphosphate + Presqualene diphosphate in the cytosol. Farnesyl-diphosphate:farnesyl-diphosphate farnesyltransferase, encoded by (LOC100282948 and LOC100273868 and LOC100273868) or (LOC103635086 and LOC103635086).
- H+ + NADPH + Presqualene diphosphate => Diphosphate + NADP+ + Squalene in the cytosol. Presqualene diphosphate:farnesyl-diphosphate farnesyltransferase, no gene assigned.
- H+ + Oxygen + NADPH + Squalene => H2O + NADP+ + (S)-2,3-Epoxysqualene in the cytosol. Squalene,hydrogen-donor:oxygen oxidoreductase (2,3-epoxidizing), no gene assigned.
- (S)-2,3-Epoxysqualene => Lanosterol in the cytosol. (S)-2,3-Epoxysqualene mutase (cyclizing, lanosterol-forming), encoded by LOC100284555.
- 3 Oxygen + 2 NADPH + 2 Lanosterol <=> 2 H2O + 4 H+ + 2 NADP+ + 2 Formate + 2 4,4-Dimethyl-5alpha-cholesta-8,14,24-trien-3beta-ol in the cytosol. Lanosterol,NADPH:oxygen oxidoreductase (14-methyl cleaving), encoded by LOC100273217.
- 3 Oxygen + 2 NADPH + 2 Obtusifoliol <=> 2 H2O + 4 H+ + 2 NADP+ + 2 Formate + 2 4alpha-Methyl-5alpha-ergosta-8,14,24(28)-trien-3beta-ol in the cytosol. sterol,NADPH:oxygen oxidoreductase (14-methyl cleaving), encoded by lw1.
- H+ + NADPH + 4alpha-Methyl-5alpha-ergosta-8,14,24(28)-trien-3beta-ol => NADP+ + 4alpha-Methylfecosterol in the cytosol. rxn07314, encoded by LOC100382597 and LOC103634282 and LOC100281808 and LOC542152 and LOC103646282 and LOC103645931 and LOC103635404 and LOC100286149 and GRMZM2G041314 and AC233871.1_FG003 and LOC103636213 and AC210013.4_FG014 and GRMZM2G145740 and GRMZM2G006404 and LOC100280693 and LOC100194392 and AC205122.4_FG004 and LOC103625865 and LOC103632002 and LOC103627200 and LOC100273713 and LOC100283091 and LOC103650755 and LOC100191291 and LOC103650947 and LOC100193966 and LOC100217272 and LOC100280516 and LOC100191239.
- 4alpha-Methylfecosterol => 24-Methylene lophenol in the cytosol. rxn07315, encoded by LOC100191764.
- S-Adenosyl-L-methionine + 24-Methylene lophenol <=> S-Adenosyl-L-homocysteine + 24-Ethylidene lophenol in the cytosol. S-adenosyl-L-methionine:24-methylenelophenol C-methyltransferase, encoded by LOC542400 or GRMZM2G386046 or LOC542520.
- S-Adenosyl-L-methionine + Zymosterol <=> S-Adenosyl-L-homocysteine + Fecosterol in the cytosol. S-Adenosyl-L-methionine:zymosterol C-methyltransferase, encoded by LOC100193894 or LOC100193894 or LOC100193894 or GRMZM2G379044.
- NADP+ + 14-Demethyllanosterol <=> H+ + NADPH + 4,4-Dimethyl-5alpha-cholesta-8,14,24-trien-3beta-ol in the cytosol. 4,4-dimethyl-5a-cholesta-8,24-dien-3b-ol:NADP+ D14-oxidoreductase, encoded by AC234163.1_FG004.
- (S)-2,3-Epoxysqualene => Cycloartenol in the cytosol. (S)-2,3-Epoxysqualene mutase (cyclizing, cycloartenol-forming), encoded by LOC100279290.
- S-Adenosyl-L-methionine + Cycloartenol => S-Adenosyl-L-homocysteine + 24-Methylenecycloartanol in the cytosol. rxn07312, encoded by lox9 and AC234203.1_FG012 and lox10 and lox12 and NP_001105515.
- 24-Methylenecycloartanol <=> Cycloeucalenol in the cytosol. rxn07313, encoded by LOC100272357 and LOC100282392 and LOC100274499 and LOC100273217.
- Cycloeucalenol <=> Obtusifoliol in the cytosol. Cycloeucalenol lyase (cyclopropane-decyclizing), encoded by LOC541913.
- H+ + NADPH + Desmosterol => NADP+ + Cholesterol in the cytosol. cholesterol:NADP+ Delta24-oxidoreductase, no gene assigned.
- 5alpha-Cholest-7-en-3beta-ol <=> 5alpha-Cholest-8-en-3beta-ol in the cytosol. 5alpha-Cholest-7-en-3beta-ol delta7-delta8-isomerase, encoded by LOC100282500.
- Zymosterol => 5alpha-Cholesta-7,24-dien-3beta-ol in the cytosol. delta8,24-Cholestadien-3beta-ol delta7-delta8-isomerase, encoded by LOC103629163.
- NADP+ + 5alpha-Cholest-7-en-3beta-ol <=> H+ + NADPH + 5alpha-Cholesta-7,24-dien-3beta-ol in the cytosol. lanosterol D24-reductase, encoded by LOC100282500.
- H+ + Oxygen + NADPH + 5alpha-Cholest-7-en-3beta-ol <=> 2 H2O + NADP+ + Cholesta-5,7-dien-3beta-ol in the cytosol. 5alpha-cholest-7-en-3beta-ol, NADPH:oxygen 5-oxidoreductase, encoded by LOC100272783.
- H+ + NADH + Cholesta-5,7-dien-3beta-ol => NAD+ + Cholesterol in the cytosol. Cholesterol:NAD+ delta7-oxidoreductase, encoded by GRMZM2G428518 or LOC100383593.
- H+ + NADPH + Cholesta-5,7-dien-3beta-ol => NADP+ + Cholesterol in the cytosol. Cholesterol:NADP+ delta7-oxidoreductase, encoded by LOC542365 or LOC542365 or LOC542091.
- delta7-Avenasterol => 5-Dehydroavenasterol in the cytosol. rxn07317, encoded by (IVR1 and IVR1) or LOC541678 or LOC541678.
- 5-Dehydroavenasterol => Isofucosterol in the cytosol. rxn07318, encoded by LOC100272982.
- H+ + NADPH + Isofucosterol => NADP+ + Sitosterol in the cytosol. rxn07319, encoded by LOC542712.
- Sitosterol => Stigmasterol in the cytosol. rxn07320, encoded by LOC100273441 and LOC100273441.
- Episterol => 5-Dehydroepisterol in the cytosol. rxn07322, encoded by LOC100281485 or LOC100281485 or LOC100281485.
- 5-Dehydroepisterol => 24-Methylenecholesterol in the cytosol. rxn07323, encoded by LOC103644288 and LOC100192902 and LOC103644288.
- H+ + NADPH + 24-Methylenecholesterol => NADP+ + Campesterol in the cytosol. rxn07324, encoded by LOC100285944.
- H+ + NADPH + Zymosterol => NADP+ + 5alpha-Cholest-8-en-3beta-ol in the cytosol. rxn03007, encoded by LOC103643028 or AC233883.1_FG003.
- H+ + NADPH + 14-Demethyllanosterol => NADP+ + 4,4-Dimethyl-5alpha-cholesta-8-en-3beta-ol in the cytosol. rxn11681, encoded by LOC100279212 or LOC100284312.
- H+ + NADPH + 7-Dehydrodesmosterol => NADP+ + Cholesta-5,7-dien-3beta-ol in the cytosol. rxn11682, encoded by LOC100280512 or LOC100280209 or LOC100194117.
- 3 Oxygen + 2 NADPH + 2 14-Demethyllanosterol => 2 H2O + 4 H+ + 2 NADP+ + 2 4alpha-Methylzymosterol-4-carboxylate in the cytosol. rxn11683, encoded by LOC100283555.

Genes: LOC100282948, LOC100273868, LOC103635086, GRMZM2G428518, LOC100383593, LOC542365, LOC542091, LOC100284555, LOC100279290, LOC100282500, LOC541913, LOC100193894, GRMZM2G379044, LOC103629163, AC234163.1_FG004, LOC100273217, lw1, LOC542400, GRMZM2G386046, LOC542520, LOC100272783, lox9, AC234203.1_FG012, lox10, lox12, NP_001105515, LOC100272357, LOC100282392, LOC100274499, LOC100382597, LOC103634282, LOC100281808, LOC542152, LOC103646282, LOC103645931, LOC103635404, LOC100286149, GRMZM2G041314, AC233871.1_FG003, LOC103636213, AC210013.4_FG014, GRMZM2G145740, GRMZM2G006404, LOC100280693, LOC100194392, AC205122.4_FG004, LOC103625865, LOC103632002, LOC103627200, LOC100273713, LOC100283091, LOC103650755, LOC100191291, LOC103650947, LOC100193966, LOC100217272, LOC100280516, LOC100191239, LOC100191764, IVR1, LOC541678, LOC100272982, LOC542712, LOC100273441, LOC100281485, LOC103644288, LOC100192902, LOC100285944, LOC103643028, AC233883.1_FG003, LOC100279212, LOC100284312, LOC100280512, LOC100280209, LOC100194117, LOC100283555

Subsystem: Steroid biosynthesis